Pathway: Degradation of aromatic compounds - Leptolyngbya sp. O-77
KEGG pathway let01220
Organism: Leptolyngbya sp. O-77 (Prokaryotes > Bacteria > Cyanobacteriota > Leptolyngbya)
Derived from the reference map by orthology, which does not show that the pathway is active here.
Class: Pathway map

Microorganisms are known to be capable of degrading diverse chemical substances including man-made chemicals in the environment that are mostly aromatic compounds. This diagram illustrates combination patterns of reaction modules for biodegradation of aromatic compounds, consisting of three main types of ring dihydroxylation modules, followed by meta- or ortho-cleavage modules, together with an optional preprocessing module for converting methyl group to carboxyl group on the aromatic ring.

Reactions:
  Acetaldehyde => Acetyl-CoA. Acetaldehyde + CoA + NAD+ <=> Acetyl-CoA + NADH + H+ (R00228, EC 1.2.1.10). Catalysed by acetaldehyde dehydrogenase / alcohol dehydrogenase: adhE (O77CONTIG1_04148).
  Phenol => 4-Hydroxybenzoate. 4-Hydroxybenzoate <=> Phenol + CO2 (R01238, EC 4.1.1.61). Catalysed by flavin prenyltransferase: O77CONTIG1_01347.
  1-Hydroxymethylnaphthalene => 1-Naphthaldehyde. 1-Hydroxymethylnaphthalene + NAD+ <=> 1-Naphthaldehyde + NADH + H+ (R06917, EC 1.1.1.1). Catalysed by acetaldehyde dehydrogenase / alcohol dehydrogenase: adhE.
  (2-Naphthyl)methanol => 2-Naphthaldehyde. (2-Naphthyl)methanol + NAD+ <=> 2-Naphthaldehyde + NADH + H+ (R06927, EC 1.1.1.1). Catalysed by acetaldehyde dehydrogenase / alcohol dehydrogenase: adhE.
